One subsystem of 23973 (SBRG/Pseudomonas_putida_GEMs), a genome-scale metabolic model of an organism or community that the file does not name: 158 reactions and 151 genes.
The model file names no subsystems; reactions are grouped by the subsystem or pathway that their identifiers have in BiGG, VMH, KEGG or MetaCyc, so a group may be only a fragment of its pathway.

reaction | equation | compartment | EC | gene rule | PMID
acyl carrier protein synthase | Apoprotein + CoA → Acyl carrier protein + H+ + Adenosine 3',5'-bisphosphate | cytosol | 2.7.8.7 | PP_1183 | -
4 amino 4 deoxychorismate synthase | Chorismate + L-Glutamine → 4-amino-4-deoxychorismate + L-Glutamate | cytosol | 2.6.1.85 | PP_2329 | -
4 aminobenzoate synthase | 4-amino-4-deoxychorismate → 4-Aminobenzoate + H+ + Pyruvate | cytosol | 4.1.3.38 | PP_1917 | -
1 deoxy D xylulose 5 phosphate synthase | Glyceraldehyde 3-phosphate + H+ + Pyruvate → CO2 + 1-deoxy-D-xylulose 5-phosphate | cytosol | 2.2.1.7 | PP_0527 | -
1 deoxy D xylulose reductoisomerase | 1-deoxy-D-xylulose 5-phosphate + H+ + NADPH → 2-C-methyl-D-erythritol 4-phosphate + NADP+ | cytosol | 1.1.1.267 | PP_1597 | -
2 C methyl D erythritol 4 phosphate cytidylyltransferase | 2-C-methyl-D-erythritol 4-phosphate + CTP + H+ → 4-(cytidine 5'-diphospho)-2-C-methyl-D-erythritol + Diphosphate | cytosol | 2.7.7.60 | PP_1614 | -
4 cytidine 5 diphospho 2 C methyl D erythritol kinase | 4-(cytidine 5'-diphospho)-2-C-methyl-D-erythritol + ATP → 2-phospho-4-(cytidine 5'-diphospho)-2-C-methyl-D-erythritol + ADP + H+ | cytosol | 2.7.1.148 | PP_0723 | -
2 C methyl D erythritol 2 4 cyclodiphosphate synthase | 2-phospho-4-(cytidine 5'-diphospho)-2-C-methyl-D-erythritol → 2-C-methyl-D-erythritol 2,4-cyclodiphosphate + CMP | cytosol | 4.6.1.12 | PP_1618 | -
2C methyl D erythritol 2 4 cyclodiphosphate dehydratase | 2-C-methyl-D-erythritol 2,4-cyclodiphosphate + 2 Flavodoxin reduced + H+ → 2 Flavodoxin semi oxidized + 1-hydroxy-2-methyl-2-(E)-butenyl 4-diphosphate + H2O | cytosol | - | PP_1625 and PP_0853 | -
1 hydroxy 2 methyl 2 E butenyl 4 diphosphate reductase dmpp | 1-hydroxy-2-methyl-2-(E)-butenyl 4-diphosphate + H+ + NADH → Dimethylallyl diphosphate + H2O + NAD+ | cytosol | 1.17.1.2 | PP_0606 | -
dimethylallyltranstransferase | Dimethylallyl diphosphate + Isopentenyl diphosphate → Geranyl diphosphate + Diphosphate | cytosol | 2.5.1.1 | PP_0528 | -
geranyltranstransferase | Geranyl diphosphate + Isopentenyl diphosphate → Farnesyl diphosphate + Diphosphate | cytosol | 2.5.1.10 | PP_0528 | -
Heme O synthase | Farnesyl diphosphate + H2O + Protoheme → Heme O + Diphosphate | cytosol | 2.5.1.- | PP_0816 or PP_0110 | -
Octaprenyl pyrophosphate synthase | Farnesyl diphosphate + 5 Isopentenyl diphosphate → All-trans-Octaprenyl diphosphate + 5 Diphosphate | cytosol | 2.5.1.90 | PP_0687 | -
Hydroxybenzoate octaprenyltransferase | 4-Hydroxybenzoate + All-trans-Octaprenyl diphosphate → 3-Octaprenyl-4-hydroxybenzoate + Diphosphate | cytosol | 2.5.1.39 | PP_5318 | -
Octaprenyl hydroxybenzoate decarboxylase | 3-Octaprenyl-4-hydroxybenzoate + H+ → 2-Octaprenylphenol + CO2 | cytosol | 4.1.1.98 | PP_5213 or PP_0548 | -
2 Octaprenylphenol hydroxylase | 2-Octaprenylphenol + 0.5 O2 → 2-Octaprenyl-6-hydroxyphenol | cytosol | - | PP_5013 | -
2 octaprenyl 6 hydroxyphenol methylase | 2-Octaprenyl-6-hydroxyphenol + S-Adenosyl-L-methionine → 2-Octaprenyl-6-methoxyphenol + S-Adenosyl-L-homocysteine + H+ | cytosol | 2.1.1.222 | PP_1765 | -
2 octaprenyl 6 methoxyphenol hydroxylase | 2-Octaprenyl-6-methoxyphenol + 0.5 O2 → 2-Octaprenyl-6-methoxy-1,4-benzoquinol | cytosol | - | PP_5199 | -
2 Octaprenyl 6 methoxy benzoquinol methylase | 2-Octaprenyl-6-methoxy-1,4-benzoquinol + S-Adenosyl-L-methionine → 2-Octaprenyl-3-methyl-6-methoxy- 1,4-benzoquinol + S-Adenosyl-L-homocysteine + H+ | cytosol | 2.1.1.201 | PP_5011 | -
2 Octaprenyl 3 methyl 6 methoxy 1 4 benzoquinol hydroxylase | 2-Octaprenyl-3-methyl-6-methoxy- 1,4-benzoquinol + 0.5 O2 → 2-Octaprenyl-3-methyl-5-hydroxy-6-methoxy-1,4-benzoquinol | cytosol | - | PP_0427 or PP_5197 | -
3 Dimethylubiquinonol 3 methyltransferase | 2-Octaprenyl-3-methyl-5-hydroxy-6-methoxy-1,4-benzoquinol + S-Adenosyl-L-methionine → S-Adenosyl-L-homocysteine + H+ + Ubiquinol-8 | cytosol | 2.1.1.64 | PP_1765 | -
Undecaprenyl diphosphate synthase | Farnesyl diphosphate + 8 Isopentenyl diphosphate → 8 Diphosphate + Undecaprenyl diphosphate | cytosol | 2.5.1, 2.5.1.31, 2.5.1. | PP_1595 | -
isopentenyl diphosphate D isomerase | Isopentenyl diphosphate ⇌ Dimethylallyl diphosphate | cytosol | 5.3.3.2 | PP_0565 | -
1 hydroxy 2 methyl 2 E butenyl 4 diphosphate reductase ipdp | 1-hydroxy-2-methyl-2-(E)-butenyl 4-diphosphate + H+ + NADH → H2O + Isopentenyl diphosphate + NAD+ | cytosol | 1.17.1.2 | PP_0606 | -
Pyridoxine 5 phosphate synthase | 1-deoxy-D-xylulose 5-phosphate + NAD+ + O-Phospho-4-hydroxy-L-threonine → CO2 + 2 H2O + H+ + NADH + Pyridoxine 5'-phosphate + Phosphate | cytosol | - | PP_0402 and PP_1436 | -
pyridoxine 5 phosphate oxidase | O2 + Pyridoxine 5'-phosphate → Hydrogen peroxide + Pyridoxal 5'-phosphate | cytosol | 1.4.3.5 | PP_1129 | -
thiazole phosphate synthesis | ATP + L-Cysteine + 1-deoxy-D-xylulose 5-phosphate + L-Tyrosine → 4-Hydroxy-benzyl alcohol + 4-Methyl-5-(2-phosphoethyl)-thiazole + L-Alanine + AMP + CO2 + H2O + H+ + Diphosphate | cytosol | - | (PP_0842 or PP_2435) and PP_5104 and PP_5045 and PP_5105 | -
thiamine phosphate diphosphorylase | 2-Methyl-4-amino-5-hydroxymethylpyrimidine diphosphate + 4-Methyl-5-(2-phosphoethyl)-thiazole + H+ → Diphosphate + Thiamin monophosphate | cytosol | 2.5.1.3 | PP_4783 | -
thiamine phosphate kinase | ATP + Thiamin monophosphate → ADP + Thiamine diphosphate | cytosol | 2.7.4.16 | PP_0519 | -
thiamin pyrophosphatase | H2O + Thiamine diphosphate → H+ + Phosphate + Thiamin monophosphate | cytosol | 3.6.1.15 | PP_5100 | -
8 amino 7 oxononanoate synthase | L-Alanine + Pimeloyl-[acyl-carrier protein] → 8-Amino-7-oxononanoate + Acyl carrier protein + CO2 | cytosol | 2.3.1.47 | PP_0363 | -
adenosylmethionine 8 amino 7 oxononanoate transaminase | 8-Amino-7-oxononanoate + S-Adenosyl-L-methionine ⇌ S-Adenosyl-4-methylthio-2-oxobutanoate + 7,8-Diaminononanoate | cytosol | 2.6.1.62 | PP_4984 | -
dethiobiotin synthase | ATP + CO2 + 7,8-Diaminononanoate → ADP + Dethiobiotin + 3 H+ + Phosphate | cytosol | 6.3.3.3 | PP_0366 | -
Biotin synthase | [2Fe-2S] iron-sulfur cluster + S-Adenosyl-L-methionine + Dethiobiotin → [2Fe-1S] desulfurated iron-sulfur cluster + Biotin + 5'-Deoxyadenosine + H+ + L-Methionine | cytosol | 2.8.1.6 | PP_0362 | -
ISC 2Fe 2S regeneration | [2Fe-1S] desulfurated iron-sulfur cluster + IscS with bound sulfur + IscU scaffold protein → 4 H+ + IscS sulfur acceptor protein + IscU with bound [2Fe-2S] cluster | cytosol | - | (PP_0842 or PP_2435) and PP_0843 | -
ISC Cysteine desulfuration | L-Cysteine + IscS sulfur acceptor protein → L-Alanine + IscS with bound sulfur | cytosol | - | PP_0842 or PP_2435 | -
MoaD sulfuration nadh assumed | IscS with bound sulfur + MoaD Protein with bound AMP + NADH → AMP + IscS sulfur acceptor protein + MoaD Protein with thiocarboxylate + NAD+ | cytosol | - | (PP_0842 or PP_2435) and PP_1293 | -
molybdopterin synthase | Cyclic pyranopterin monophosphate + Copper + 2 MoaD Protein with thiocarboxylate → 5 H+ + 2 MoaD Protein with carboxylate + Molybdopterin | cytosol | - | PP_1293 and PP_1294 | -
molybdopterin synthase sulfurylase | ATP + H+ + MoaD Protein with carboxylate → MoaD Protein with bound AMP + Diphosphate | cytosol | - | PP_0735 | -
molybdopterin adenylyltransferase | ATP + H+ + Molybdopterin → Adenylated molybdopterin + Diphosphate | cytosol | 2.7.7.75 | PP_2122 or PP_4600 | -
bis molybdenum cofactor synthase | Molybdenum cofactor + Adenylated molybdopterin → AMP + Bis-molybdenum cofactor + Copper | cytosol | - | PP_2123 | -
bis molybdopterin guanine dinucleotide synthase single GDP | Bis-molybdenum cofactor + GTP + H+ → Bis-molybdopterin mono-guanine dinucleotide + Diphosphate | cytosol | - | PP_3457 | -
bis molybdopterin guanine dinucleotide synthase | Bis-molybdopterin mono-guanine dinucleotide + GTP + H+ → Bis-molybdopterin guanine dinucleotide + Diphosphate | cytosol | - | PP_3457 | -
tungsten bispterin cofactor synthase | Adenylated molybdopterin + Tungsten binding cofactor → AMP + Tungsten bispterin cofactor + Copper | cytosol | - | PP_2123 | -
tungsten bispterin guanine dinucleotide synthase single GDP | Tungsten bispterin cofactor + GTP + H+ → Tungsten bispterin cofactor mono-guanine dinucleotide + Diphosphate | cytosol | - | PP_3457 | -
tungsten bispterin guanine dinucleotide synthase | Tungsten bispterin cofactor mono-guanine dinucleotide + GTP + H+ → Tungsten bispterin cofactor guanine dinucleotide + Diphosphate | cytosol | - | PP_3457 | -
molybdenum cofactor synthase | 2 H+ + Molybdate + Adenylated molybdopterin → AMP + Copper + H2O + Molybdenum cofactor | cytosol | - | PP_2123 | -
molybdopterin guanine dinucleotide synthase | GTP + H+ + Molybdenum cofactor → Molybdopterin guanine dinucleotide + Diphosphate | cytosol | - | PP_3457 | -
tungsten pterin cofactor synthase | 2 H+ + Adenylated molybdopterin + Tungstate → AMP + Copper + H2O + Tungsten binding cofactor | cytosol | - | PP_2123 | -
ISC 2Fe 2S Transfer | 4 H+ + IscU with bound [2Fe-2S] cluster → [2Fe-2S] iron-sulfur cluster + IscU scaffold protein | cytosol | - | PP_0844 and PP_0843 | -
5 deoxyadenosine nuclosidase | 5'-Deoxyadenosine + H2O → 5'-deoxyribose + Adenine | cytosol | - | - | -
dihydrofolate synthase | ATP + Dihydropteroate + L-Glutamate → ADP + 7,8-Dihydrofolate + H+ + Phosphate | cytosol | 6.3.2.12 | PP_1997 | -
dihydrofolate reductase | 7,8-Dihydrofolate + H+ + NADPH ⇌ NADP+ + 5,6,7,8-Tetrahydrofolate | cytosol | 1.5.1.3 | PP_5132 | -
gamma glutamylcysteine synthetase | ATP + L-Cysteine + L-Glutamate → ADP + Gamma-L-Glutamyl-L-cysteine + H+ + Phosphate | cytosol | 6.3.2.2 | PP_0243 | -
glutathione synthetase | ATP + Gamma-L-Glutamyl-L-cysteine + Glycine → ADP + Reduced glutathione + H+ + Phosphate | cytosol | 6.3.2.3 | PP_4993 | -
formaldehyde glutathione ligase spontaneous | Formaldehyde + Reduced glutathione ⇌ Hydroxymethylglutathione | cytosol | 4.4.1.22 | PP_s0001 | -
formaldehyde dehydrogenase | Hydroxymethylglutathione + NAD+ ⇌ S-Formylglutathione + H+ + NADH | cytosol | 1.1.1, 1.1.1.284 | PP_1616 | -
S Formylglutathione hydralase | S-Formylglutathione + H2O → Formate + Reduced glutathione + H+ | cytosol | 3.1.2.12 | PP_1617 | -
glutathione oxidoreductase | Oxidized glutathione + H+ + NADPH ⇌ 2 Reduced glutathione + NADP+ | cytosol | 1.8.1.7 | PP_3819 | -
Glutamyl tRNA synthetase | ATP + L-Glutamate + TRNA (Glu) → AMP + L-Glutamyl-tRNA(Glu) + Diphosphate | cytosol | 6.1.1.17 | PP_1977 | -
glutamyl tRNA reductase | L-Glutamyl-tRNA(Glu) + H+ + NADPH → L-Glutamate 1-semialdehyde + NADP+ + TRNA (Glu) | cytosol | 1.2.1.70 | PP_0732 | -
glutamate 1 semialdehyde aminotransferase | L-Glutamate 1-semialdehyde ⇌ 5-Amino-4-oxopentanoate | cytosol | 5.4.3.8 | PP_4784 | -
porphobilinogen synthase | 2 5-Amino-4-oxopentanoate → 2 H2O + H+ + Porphobilinogen | cytosol | 4.2.1.24 | PP_3322 or PP_2913 | -
hydroxymethylbilane synthase | H2O + 4 Porphobilinogen → Hydroxymethylbilane + 4 Ammonium | cytosol | 4.3.1.8 | PP_0186 | -
uroporphyrinogen III synthase | Hydroxymethylbilane → H2O + Uroporphyrinogen III | cytosol | 4.2.1.75 | PP_0187 | -
uroporphyrinogen methyltransferase | 2 S-Adenosyl-L-methionine + Uroporphyrinogen III → 2 S-Adenosyl-L-homocysteine + Dihydrosirohydrochlorin + H+ | cytosol | 2.1.1.107 | PP_2090 or PP_3999 or PP_0188 | -
sirohydrochlorin dehydrogenase NAD | Dihydrosirohydrochlorin + NAD+ → H+ + NADH + Sirohydrochlorin | cytosol | 1.3.1.76 | PP_3999 | -
sirohydrochlorin ferrochelatase | Fe2+ + Sirohydrochlorin → 3 H+ + Siroheme | cytosol | 4.99.1.4 | PP_3999 | -
uroporphyrinogen decarboxylase uroporphyrinogen III | 4 H+ + Uroporphyrinogen III → 4 CO2 + Coproporphyrinogen III | cytosol | 4.1.1.37 | PP_5074 | -
coproporphyrinogen oxidase O2 required | Coproporphyrinogen III + 2 H+ + O2 → 2 CO2 + 2 H2O + Protoporphyrinogen IX | cytosol | 1.3.3.3 | PP_0073 | -
protoporphyrinogen oxidase aerobic | 1.5 O2 + Protoporphyrinogen IX → 3 H2O + Protoporphyrin | cytosol | 1.3.3.4 | PP_0189 | -
Ferrochelatase | Fe2+ + Protoporphyrin → 2 H+ + Protoheme | cytosol | 4.99.1.1 | PP_0744 | -
Oxygen Independent coproporphyrinogen III oxidase | 2 S-Adenosyl-L-methionine + Coproporphyrinogen III → 2 CO2 + 2 5'-Deoxyadenosine + 2 L-Methionine + Protoporphyrinogen IX | cytosol | 1.3.98.3, 1.3.99.22 | PP_4264 | -
O Phospho 4 hydroxy L threonine2 oxoglutarate aminotransferase | L-Glutamate + 2-Oxo-3-hydroxy-4-phosphobutanoate ⇌ 2-Oxoglutarate + O-Phospho-4-hydroxy-L-threonine | cytosol | 2.6.1.52 | PP_1768 | -
4 Hydroxy L threonine synthase | H2O + O-Phospho-4-hydroxy-L-threonine → 4-Hydroxy-L-threonine + Phosphate | cytosol | 4.2.3, 4.2.3.1 | PP_1471 or PP_0662 | -
adenosylcobyric acid synthase glutamine hydrolysing | Adenosyl cobyrinate diamide + 4 ATP + 4 L-Glutamine + 4 H2O → Adenosyl-cobyric acid + 4 ADP + 4 L-Glutamate + 4 H+ + 4 Phosphate | cytosol | 6.3.5.10 | PP_1677 | -
4 amino 2 methyl 5 phosphomethylpyrimidine synthetase | 5-amino-1-(5-phospho-D-ribosyl)imidazole + H2O + NAD+ → 4-Amino-2-methyl-5-phosphomethylpyrimidine + 2 Formate + 3 H+ + NADH | cytosol | - | PP_4922 | -
phosphomethylpyrimidine kinase | 4-Amino-2-methyl-5-phosphomethylpyrimidine + ATP → 2-Methyl-4-amino-5-hydroxymethylpyrimidine diphosphate + ADP | cytosol | 2.7.4.7 | PP_4782 | -
L aspartate oxidase | L-Aspartate + Ubiquinone-8 → H+ + Iminoaspartate + Ubiquinol-8 | cytosol | - | PP_1426 | -
quinolinate synthase | Dihydroxyacetone phosphate + Iminoaspartate → 2 H2O + Phosphate + Quinolinate | cytosol | 2.5.1.72 | PP_1231 | -
nicotinate nucleotide diphosphorylase carboxylating | 2 H+ + 5-Phospho-alpha-D-ribose 1-diphosphate + Quinolinate → CO2 + Nicotinate D-ribonucleotide + Diphosphate | cytosol | 2.4.2.19 | PP_0787 | -
Nicotinate nucleotide dimethylbenzimidazole phosphoribosyltransferase | 5,6-Dimethylbenzimidazole + Nicotinate D-ribonucleotide → N1-(5-Phospho-alpha-D-ribosyl)-5,6-dimethylbenzimidazole + H+ + Nicotinate | cytosol | 2.4.2.21 | PP_1679 | -
alpha ribazole 5 phosphate phosphatase | N1-(5-Phospho-alpha-D-ribosyl)-5,6-dimethylbenzimidazole + H2O → Phosphate + N1-(alpha-D-ribosyl)-5,6-dimethylbenzimidazole | cytosol | 3.1.3.73 | PP_1680 | -
Adenosylcobalamin 5 phosphate synthase | Adenosine-GDP-cobinamide + N1-(alpha-D-ribosyl)-5,6-dimethylbenzimidazole → Adenosylcobalamin + GMP + H+ | cytosol | 2.7.8.26 | PP_1681 | -
cob I alamin adenosyltransferase | ATP + Cob(I)alamin + H+ ⇌ Adenosylcobalamin + Inorganic triphosphate | cytosol | 2.5.1.17 | PP_1672 | -
Cobinamide adenyltransferase | ATP + Cobinamide + H+ ⇌ Adenosyl cobinamide + Inorganic triphosphate | cytosol | 2.5.1.17 | PP_1672 | -
Adenosyl cobinamide kinase | Adenosyl cobinamide + ATP → Adenosyl cobinamide phosphate + ADP + H+ | cytosol | 2.7.1.156 | PP_1678 | -
Adenosyl cobinamide phosphate guanyltransferase | Adenosyl cobinamide phosphate + GTP + H+ → Adenosine-GDP-cobinamide + Diphosphate | cytosol | 2.7.7.62 | PP_1678 | -
nicotinic acid mononucleotide pyrophosphorylase | ATP + H2O + Nicotinate + 5-Phospho-alpha-D-ribose 1-diphosphate → ADP + Nicotinate D-ribonucleotide + Phosphate + Diphosphate | cytosol | 2.4.2.11 | PP_4868 | -
L aspartate oxidase | L-Aspartate + Fumarate → H+ + Iminoaspartate + Succinate | cytosol | 1.5.99 | PP_1426 | -
L aspartate oxidase | L-Aspartate + O2 → Hydrogen peroxide + H+ + Iminoaspartate | cytosol | 1.4.3.16 | PP_1426 | -
Chorismate pyruvate lyase | Chorismate → 4-Hydroxybenzoate + Pyruvate | cytosol | 4.1.3.40 | PP_5317 | -
cyclic pyranopterin monophosphate synthase | GTP + H2O → Cyclic pyranopterin monophosphate + Diphosphate | cytosol | 4.1.99.18 | (PP_1969 and PP_1292) or (PP_2482 and PP_1292) or (PP_4597 and PP_1292) | -
3 4 Dihydroxy 2 butanone 4 phosphate synthase | D-Ribulose 5-phosphate → 3,4-dihydroxy-2-butanone 4-phosphate + Formate + H+ | cytosol | 4.1.99.12 | PP_3813 or PP_0530 or PP_0516 | -
riboflavin synthase | 4-(1-D-Ribitylamino)-5-aminouracil + 3,4-dihydroxy-2-butanone 4-phosphate → 6,7-Dimethyl-8-(1-D-ribityl)lumazine + 2 H2O + Phosphate | cytosol | 2.5.1.9 | PP_0515 or PP_2916 | -
riboflavin synthase | 2 6,7-Dimethyl-8-(1-D-ribityl)lumazine → 4-(1-D-Ribitylamino)-5-aminouracil + Riboflavin | cytosol | 2.5.1.9 | PP_0517 | -
riboflavin kinase | ATP + Riboflavin → ADP + FMN + H+ | cytosol | 2.7.1.26 | PP_0602 | -
FMN adenylyltransferase | ATP + FMN + H+ → FAD + Diphosphate | cytosol | 2.7.7.2 | PP_0602 | -
FMN reductase | FMN + H+ + NADH → Reduced FMN + NAD+ | cytosol | 1.5.1.-, 1.5.1.36, 1.5.1.39 | PP_4646 or PP_2764 | -
FMN reductase | FMN + H+ + NADPH → Reduced FMN + NADP+ | cytosol | 1.5.1.-, 1.5.1.38, 1.5.1.39 | PP_0236 or PP_1638 or PP_4646 | -
Erythrose 4 phosphate dehydrogenase | D-Erythrose 4-phosphate + H2O + NAD+ ⇌ 4-Phospho-D-erythronate + 2 H+ + NADH | cytosol | 1.2.1.72 | PP_4964 | -
Erythronate 4 phosphate 4per dehydrogenase | 4-Phospho-D-erythronate + NAD+ ⇌ H+ + NADH + 2-Oxo-3-hydroxy-4-phosphobutanoate | cytosol | 1.1.1.290 | PP_2117 | -
GDP diphosphokinase | ATP + GDP → AMP + H+ + Guanosine 3',5'-bis(diphosphate) | cytosol | 2.7.6.5 | PP_1656 or PP_5302 | -
guanosine 3 5 bis diphosphate 3 diphosphatase | H2O + Guanosine 3',5'-bis(diphosphate) → GDP + Diphosphate | cytosol | 3.1.7.2 | PP_5302 | -
glutathione hydralase periplasmic | Reduced glutathione + H2O → Cys Gly + L-Glutamate | compartment p | 3.4.19, 3.4.19.13 | PP_3535 or PP_4659 | -
GTP cyclohydrolase I | GTP + H2O → 2-Amino-4-hydroxy-6-(erythro-1,2,3-trihydroxypropyl)dihydropteridine triphosphate + Formate + H+ | cytosol | 3.5.4.16 | PP_2512 or PP_3324 or 12633_01385 | -
6 carboxy 5 6 7 8 tetrahydropterin synthase | 2-Amino-4-hydroxy-6-(erythro-1,2,3-trihydroxypropyl)dihydropteridine triphosphate + H2O → Acetaldehyde + 6-carboxy-5,6,7,8-tetrahydropterin + H+ + Inorganic triphosphate | cytosol | 4.1.2.50 | PP_2341 | -
7 deaza 7 carboxyguanine synthase | 6-carboxy-5,6,7,8-tetrahydropterin + H+ → 7-deaza-7-carboxyguanine + Ammonium | cytosol | 4.3.99.3 | PP_1225 | -
7 cyano 7 carbaguanine synthase | ATP + 7-deaza-7-carboxyguanine + Ammonium → ADP + H2O + H+ + Phosphate + 7-cyano-7-carbaguanine | cytosol | 6.3.4.20 | PP_1226 | -
7 cyano 7 deazaguanine reductase | 3 H+ + 2 NADPH + 7-cyano-7-carbaguanine → 2 NADP+ + 7-aminomethyl-7-deazaguanine | cytosol | 1.7.1.13 | PP_2160 | -
Dihydroneopterin triphosphate pyrophosphatase | 2-Amino-4-hydroxy-6-(erythro-1,2,3-trihydroxypropyl)dihydropteridine triphosphate + H2O → Dihydroneopterin monophosphate + H+ + Diphosphate | cytosol | 3.6.1.67 | - | -
Dihydroneopterin monophosphate dephosphorylase | Dihydroneopterin monophosphate + H2O → Dihydroneopterin + Phosphate | cytosol | 3.6.1, 3.6.1.- | - | -
Dihydroneopterin epimerase | Dihydroneopterin ⇌ Dihydromonapterin | cytosol | - | PP_0392 | -
Dihydromonapterin reductase | Dihydromonapterin + H+ + NADPH → NADP+ + Tetrahydromonapterin | cytosol | - | PP_4632 | -
Dihydroneopterin triphosphate 2'-epimerase | 2-Amino-4-hydroxy-6-(erythro-1,2,3-trihydroxypropyl)dihydropteridine triphosphate → Dihydromonapterin-triphosphate | cytosol | 5.1.99. | 31800_01082 | -
GTP cyclohydrolase II 25drapp | GTP + 3 H2O → 2,5-Diamino-6-(ribosylamino)-4-(3H)-pyrimidinone 5'-phosphate + Formate + 2 H+ + Diphosphate | cytosol | 3.5.4.25 | PP_0522 or PP_0516 or PP_3813 | -
diaminohydroxyphosphoribosylaminopryrimidine deaminase 25drapp | 2,5-Diamino-6-(ribosylamino)-4-(3H)-pyrimidinone 5'-phosphate + H2O + H+ → 5-Amino-6-(5'-phosphoribosylamino)uracil + Ammonium | cytosol | 3.5.4.26 | PP_0514 | -
5 amino 6 5 phosphoribosylamino uracil reductase | 5-Amino-6-(5'-phosphoribosylamino)uracil + H+ + NADPH → 5-Amino-6-(5'-phosphoribitylamino)uracil + NADP+ | cytosol | 1.1.1.193 | PP_0514 | -
pyrimidine phosphatase | 5-Amino-6-(5'-phosphoribitylamino)uracil + H2O → 4-(1-D-Ribitylamino)-5-aminouracil + Phosphate | cytosol | 3.1.3.-, 3.1.3.104 | - | -
GTP diphosphokinase | ATP + GTP → AMP + Guanosine 3'-diphosphate 5'-triphosphate + H+ | cytosol | 2.7.6.5 | PP_1656 | -
guanosine 3 diphosphate 5 triphosphate 3 diphosphatase | Guanosine 3'-diphosphate 5'-triphosphate + H2O → GTP + Diphosphate | cytosol | 3.1.7.2 | PP_5302 | -
guanosine 5 triphosphate 3 diphosphate diphosphatase | Guanosine 3'-diphosphate 5'-triphosphate + H2O → H+ + Phosphate + Guanosine 3',5'-bis(diphosphate) | cytosol | 3.6.1.40 | PP_5216 | -
hydroxymethylpyrimidine kinase ATP | 4-Amino-5-hydroxymethyl-2-methylpyrimidine + ATP → 4-Amino-2-methyl-5-phosphomethylpyrimidine + ADP + H+ | cytosol | 2.7.1.49 | PP_4782 | -
ISC 4Fe 4S Transfer | 4 H+ + IscU with bound [4Fe-4S] cluster → [4Fe-4S] iron-sulfur cluster + IscU scaffold protein | cytosol | - | PP_0844 and PP_0843 | -
Lipoate synthase | [4Fe-4S] iron-sulfur cluster + 2 S-Adenosyl-L-methionine + H+ + NAD+ + Octanoate (protein bound) → [2Fe-2S] iron-sulfur cluster + 2 5'-Deoxyadenosine + 2 Fe2+ + Lipoate (protein bound) + 2 L-Methionine + NADH | cytosol | - | PP_4800 | -
Lipoyl octanoyl transferase | H+ + Octanoyl-ACP (n-C8:0ACP) → Acyl carrier protein + Octanoate (protein bound) | cytosol | - | PP_4801 | -
Malonyl CoA methyltransferase | S-Adenosyl-L-methionine + Malonyl CoA → S-Adenosyl-L-homocysteine + Malonyl-CoA methyl ester | cytosol | - | PP_0365 | -
3 Oxo glutaryl ACP methyl ester synthase | H+ + Malonyl-[acyl-carrier protein] + Malonyl-CoA methyl ester → CO2 + CoA + 3-Oxo-glutaryl-[acyl-carrier protein] methyl ester | cytosol | - | PP_4379 or PP_4545 | -
3 Oxo glutaryl ACP methyl ester reductase | H+ + NADPH + 3-Oxo-glutaryl-[acyl-carrier protein] methyl ester → 3-Hydroxyglutaryl-[acyl-carrier protein] methyl ester + NADP+ | cytosol | 1.1.1.100 | PP_1914 | -
3 Oxo glutaryl ACP methyl ester dehydratase | 3-Hydroxyglutaryl-[acyl-carrier protein] methyl ester → Enoylglutaryl-[acyl-carrier protein] methyl ester + H2O | cytosol | 4.2.1.59 | PP_1602 | -
Enoylglutaryl ACP methyl ester reductase | Enoylglutaryl-[acyl-carrier protein] methyl ester + H+ + NADPH → Glutaryl-[acyl-carrier protein] methyl ester + NADP+ | cytosol | 1.3.1.10 | - | -
3 Oxo pimeloyl ACP methyl ester synthase | Glutaryl-[acyl-carrier protein] methyl ester + H+ + Malonyl-[acyl-carrier protein] → Acyl carrier protein + CO2 + 3-Oxo-pimeloyl-[acyl-carrier protein] methyl ester | cytosol | 2.3.1.41 | PP_4175 | -
3 Oxo pimeloyl ACP methyl ester reductase | H+ + NADPH + 3-Oxo-pimeloyl-[acyl-carrier protein] methyl ester → 3-Hydroxypimeloyl-[acyl-carrier protein] methyl ester + NADP+ | cytosol | 1.1.1.100 | PP_1914 | -
3 Oxo pimeloyl ACP methyl ester dehydratase | 3-Hydroxypimeloyl-[acyl-carrier protein] methyl ester → Enoylpimeloyl-[acyl-carrier protein] methyl ester + H2O | cytosol | 4.2.1.59 | PP_1602 | -
Enoylpimeloyl ACP methyl ester reductase | Enoylpimeloyl-[acyl-carrier protein] methyl ester + H+ + NADPH → NADP+ + Pimeloyl-[acyl-carrier protein] methyl ester | cytosol | 1.3.1.10 | - | -
Pimeloyl ACP methyl ester esterase | H2O + Pimeloyl-[acyl-carrier protein] methyl ester → Methanol + Pimeloyl-[acyl-carrier protein] | cytosol | 3.1.1.85 | PP_0364 | -
3 methyl 2 oxobutanoate hydroxymethyltransferase | 3-Methyl-2-oxobutanoate + H2O + 5,10-Methylenetetrahydrofolate → 2-Dehydropantoate + 5,6,7,8-Tetrahydrofolate | cytosol | 2.1.2.11 | PP_4699 | -
2 dehydropantoate 2 reductase | 2-Dehydropantoate + H+ + NADPH → NADP+ + (R)-Pantoate | cytosol | 1.1.1.169 | PP_2998 or PP_1351 or PP_2325 | -
pantothenate synthase | Beta-Alanine + ATP + (R)-Pantoate → AMP + H+ + (R)-Pantothenate + Diphosphate | cytosol | 6.3.2.1 | PP_4700 | -
pantothenate kinase | ATP + (R)-Pantothenate → D-4'-Phosphopantothenate + ADP + H+ | cytosol | 2.7.1.33 | PP_0438 | -
phosphopantothenate cysteine ligase | D-4'-Phosphopantothenate + CTP + L-Cysteine → N-((R)-4-Phosphopantothenoyl)-L-cysteine + CMP + H+ + Diphosphate | cytosol | 6.3.2.5 | PP_5285 | -
phosphopantothenoylcysteine decarboxylase | N-((R)-4-Phosphopantothenoyl)-L-cysteine + H+ → CO2 + Pantetheine 4'-phosphate | cytosol | 4.1.1.36 | PP_5285 | -
pantetheine phosphate adenylyltransferase | ATP + H+ + Pantetheine 4'-phosphate → Dephospho-CoA + Diphosphate | cytosol | 2.7.7.3 | PP_5123 | -
dephospho CoA kinase | ATP + Dephospho-CoA → ADP + CoA + H+ | cytosol | 2.7.1.24 | PP_0631 | -
NAD diphosphatase | H2O + NAD+ → AMP + 2 H+ + NMN | cytosol | 3.6.1.22 | PP_4029 | -
nicotinamide nucleotide adenylyltransferase | ATP + H+ + NMN → NAD+ + Diphosphate | cytosol | 2.7.7.1 | PP_4810 | -
nicotinamide nucleotide amidase | H2O + NMN → Ammonium + Nicotinate D-ribonucleotide | cytosol | 3.5.1.42 | PP_1628 | -
NMN nucleosidase | H2O + NMN → H+ + Nicotinamide + Alpha-D-Ribose 5-phosphate | cytosol | 3.2.2.14 | Nuh | -
NAD kinase | ATP + NAD+ → ADP + H+ + NADP+ | cytosol | 2.7.1.23 | PP_2012 | -
NAD nucleosidase | H2O + NAD+ → ADPribose + H+ + Nicotinamide | cytosol | 3.2.2.5 | - | -
NAD synthase nh3 | ATP + Deamino-NAD+ + Ammonium → AMP + H+ + NAD+ + Diphosphate | cytosol | 6.3.1.5 | PP_4869 | -
pyridoxamine kinase | ATP + Pyridoxamine → ADP + H+ + Pyridoxamine 5'-phosphate | cytosol | 2.7.1.35 | PP_5357 | -
pyridoxamine 5 phosphate oxidase | H2O + O2 + Pyridoxamine 5'-phosphate → Hydrogen peroxide + Ammonium + Pyridoxal 5'-phosphate | cytosol | 1.4.3.5 | PP_1129 | -
pyridoxal kinase | ATP + Pyridoxal → ADP + H+ + Pyridoxal 5'-phosphate | cytosol | 2.7.1.35 | PP_5357 | -
pyridoxine kinase | ATP + Pyridoxine → ADP + H+ + Pyridoxine 5'-phosphate | cytosol | 2.7.1.35 | PP_5357 | -
SUF Cysteine desulfuration | L-Cysteine + SufSE sulfur acceptor complex → L-Alanine + SufSE with bound sulfur | cytosol | - | PP_1529 and PP_1528 | -
Aspartate 1-decarboxylase | L-Aspartate + H+ → Beta-Alanine + CO2 | cytosol | 4.1.1.11, 4.1.1.15 | 31800_00920 | -

Genes: PP_1471, PP_0662, PP_1678, PP_1183, PP_1917, PP_2329, PP_1677, PP_1681, PP_4984, PP_4922, PP_0363, PP_0514, PP_1426, PP_2123, PP_3457, PP_0362, PP_1672, PP_1226, PP_2160, PP_1225, PP_0723, PP_5317, PP_2341, PP_1969, PP_1292, PP_2482, PP_4597, PP_0073, PP_4264, PP_3813, PP_0530, PP_0516, PP_0366, PP_5132, PP_1997, PP_4632, PP_0392, PP_0528, PP_0606, PP_1765, PP_0631, PP_2998, PP_1351, PP_2325, PP_1597, PP_0527, PP_4964, PP_1616, PP_s0001, PP_0744, PP_0602, PP_4646, PP_2764, PP_0236, PP_1638, PP_4784, PP_1656, PP_5302, PP_0243, PP_0732, PP_1977, PP_3819, PP_3535, PP_4659, PP_4993, PP_2512, PP_3324, 12633_01385, PP_0522, PP_5216, PP_5318, PP_0816, PP_0110, PP_0186, PP_4782, PP_0842, PP_2435, PP_0843, PP_0844, PP_0565, PP_4801, PP_4800, PP_0365, PP_1625, PP_0853, PP_1618, PP_1614, PP_1293, PP_4699, PP_2122, PP_4600, PP_1294, PP_0735, PP_4029, PP_2012, PP_4869, PP_4868, PP_4810, PP_1628, Nuh, PP_1679, PP_0787, PP_0687, PP_1602, PP_1914, PP_4379, PP_4545, PP_1768, PP_5011, PP_0427, PP_5197, PP_5199, PP_5213, PP_0548, PP_5013, PP_4175, PP_4700, PP_1129, PP_0402, PP_1436, PP_2117, PP_0364, PP_0438, PP_3322, PP_2913, PP_5285, PP_0189, PP_5123, PP_5357, PP_1231, PP_0515, PP_2916, PP_0517, PP_1680, PP_1529, PP_1528, PP_1617, PP_3999, PP_5100, PP_5104, PP_5045, PP_5105, PP_0519, PP_4783, PP_1595, PP_2090, PP_0188, PP_0187, PP_5074, 31800_01082, 31800_00920

Subsystem: Cofactor and Prosthetic Group Biosynthesis